A KEGG organism pathway
Organism: Mannheimia pernigra ZY170218 (Prokaryotes > Bacteria > other Gammaproteobacteria > Mannheimia)
Projected from a reference pathway through KEGG orthologs, so not all of it need apply to this organism.
Only part of this genome's gene assignments is listed here. (part 5 of 5)

Further reactions:
  NAD+ <=> NADP+. ATP + NAD+ <=> ADP + NADP+ (R00104, EC 2.7.1.23). Catalysed by NAD+ kinase: GM695_04710.
  NAD+ <=> NADP+. NADPH + NAD+ + H+ <=> NADP+ + NADH + H+ (R13176, EC 7.1.1.1). Catalysed by proton-translocating NAD(P)+ transhydrogenase subunit alpha: pntA (GM695_08605); proton-translocating NAD(P)+ transhydrogenase subunit beta: pntB (GM695_08600).
  dGDP <=> dGTP. dGTP + Pyruvate <=> dGDP + Phosphoenolpyruvate (R01858, EC 2.7.1.40). Catalysed by pyruvate kinase: pyk.
  dGDP <=> dGMP. ATP + dGMP <=> ADP + dGDP (R02090, EC 2.7.4.8). Catalysed by guanylate kinase: GM695_10370.
  dCDP <=> dCMP. ATP + dCMP <=> ADP + dCDP (R01665, EC 2.7.4.25). Catalysed by CMP/dCMP kinase: GM695_06540.
  L-Alanine <=> D-Alanine (R00401, EC 5.1.1.1). Catalysed by alanine racemase: alr (GM695_10050).
  Formate <=> CO2. Formate + NAD+ <=> H+ + CO2 + NADH (R00519, EC 1.17.1.9). Catalysed by formate dehydrogenase major subunit: fdnG (GM695_05225); formate dehydrogenase iron-sulfur subunit: fdxH (GM695_05220); formate dehydrogenase subunit gamma: GM695_05215.
  L-Arginine <=> D-Arginine (R00567, EC 5.1.1.10). Catalysed by amino-acid racemase: GM695_03855.
  Indole <=> L-Tryptophan. L-Serine + Indole <=> L-Tryptophan + H2O (R00674, EC 4.2.1.20). Catalysed by tryptophan synthase alpha chain: trpA; tryptophan synthase beta chain: trpB.
  Pyridoxal phosphate <=> Pyridoxamine phosphate. Pyridoxamine phosphate + H2O + Oxygen <=> Pyridoxal phosphate + Ammonia + Hydrogen peroxide (R00277, EC 1.4.3.5). Catalysed by pyridoxamine 5'-phosphate oxidase: pdxH.
  Pyridoxamine phosphate <=> Pyridoxamine. ATP + Pyridoxamine <=> ADP + Pyridoxamine phosphate (R02493, EC 2.7.1.35). Catalysed by pyridoxine kinase: pdxY.
  D-Gluconic acid <=> D-Glucono-1,5-lactone. D-Glucono-1,5-lactone + H2O <=> D-Gluconic acid (R01519, EC 3.1.1.17). Catalysed by gluconolactonase: GM695_02585.
  D-Gluconic acid <=> 6-Phospho-D-gluconate. ATP + D-Gluconic acid <=> ADP + 6-Phospho-D-gluconate (R01737, EC 2.7.1.12). Catalysed by gluconokinase: idnK (GM695_04310).
  O-Phospho-L-serine <=> L-Cysteine. O-Phospho-L-serine + Hydrogen sulfide <=> L-Cysteine + Orthophosphate (R07274, EC 2.5.1.47). Catalysed by cysteine synthase: cysK.
  Thymidine <=> dTMP. ATP + Thymidine <=> ADP + dTMP (R01567, EC 2.7.1.21). Catalysed by thymidine kinase: GM695_07815.
  dTTP <=> dTMP. dTTP + H2O <=> dTMP + Diphosphate (R11323, EC 3.6.1.9). Catalysed by nucleoside triphosphate diphosphatase: mazG.
  dTMP <=> Thymine. dTMP + H2O <=> Thymine + 2-Deoxy-D-ribose 1-phosphate (R12956, EC 3.2.2.10). Catalysed by pyrimidine/purine-5'-nucleotide nucleosidase: GM695_05425.
  Thymidine <=> dTMP. dTMP + H2O <=> Thymidine + Orthophosphate (R01569, EC 3.1.3.5, 3.1.3.-). Catalysed by 5'/3'-nucleotidase: surE; pyrimidine 5'-nucleotidase: GM695_00120; 5'-nucleotidase / UDP-sugar diphosphatase: ushA.
  7,8-Diaminononanoate <=> 8-Amino-7-(carboxyamino)nonanoate. 7,8-Diaminononanoate + CO2 <=> 8-Amino-7-(carboxyamino)nonanoate (R12933, EC 6.3.3.3). Catalysed by dethiobiotin synthetase: bioD.
  Biotin <=> Biotinyl-5'-AMP. ATP + Biotin <=> Diphosphate + Biotinyl-5'-AMP (R01074, EC 6.3.4.15). Catalysed by BirA family transcriptional regulator, biotin operon repressor / biotin---[acetyl-CoA-carboxylase] ligase: GM695_00960.
  Biotinyl-5'-AMP <=> Holo-[carboxylase]. Biotinyl-5'-AMP + Apo-[carboxylase] <=> AMP + Holo-[carboxylase] (R05145, EC 6.3.4.15). Catalysed by BirA family transcriptional regulator, biotin operon repressor / biotin---[acetyl-CoA-carboxylase] ligase: GM695_00960.
  Allantoate <=> (S)-Ureidoglycine. Allantoate + H2O <=> (S)-Ureidoglycine + Ammonia + CO2 (R02423, EC 3.5.3.9). Catalysed by allantoate deiminase: GM695_08150.
  (S)-Ureidoglycine <=> (S)-Ureidoglycolate. (S)-Ureidoglycine + H2O <=> (S)-Ureidoglycolate + Ammonia (R05554, EC 3.5.3.26). Catalysed by (S)-ureidoglycine aminohydrolase: GM695_08180.
  HCO3- <=> CO2. HCO3- + H+ <=> CO2 + H2O (R10092, EC 4.2.1.1). Catalysed by carbonic anhydrase: GM695_07775.
  (S)-Ureidoglycolate <=> Oxalureate. (S)-Ureidoglycolate + NAD+ <=> Oxalureate + NADH + H+ (R02935, EC 1.1.1.350). Catalysed by ureidoglycolate dehydrogenase (NAD+): allD (GM695_08175).
  (S)-Ureidoglycolate <=> Oxalureate. (S)-Ureidoglycolate + NADP+ <=> Oxalureate + NADPH + H+ (R02936, EC 1.1.1.154). Catalysed by ureidoglycolate dehydrogenase (NAD+): allD.
  (S)-Ureidoglycine <=> Glycine. (S)-Ureidoglycine + Glyoxylate <=> Glycine + Oxalureate (R10908, EC 2.6.1.112). Catalysed by (S)-ureidoglycine---glyoxylate transaminase: GM695_08095.
  Starch <=> Dextrin. Starch <=> Dextrin + Maltose (R02112, EC 3.2.1.1). Catalysed by alpha-amylase: GM695_05330.
  Maltodextrin <=> Maltose. Maltodextrin + H2O <=> Maltose (R11262, EC 3.2.1.1). Catalysed by alpha-amylase: GM695_05330.
  Maltose <=> D-Glucose. Maltose + H2O <=> 2 D-Glucose (R00028, EC 3.2.1.20). Catalysed by alpha-glucosidase: GM695_01955.
  Maltose <=> D-Glucose. Amylose + n D-Glucose <=> n Maltose (R05196, EC 2.4.1.25). Catalysed by 4-alpha-glucanotransferase: malQ.
  Tetrahydrobiopterin <=> 7,8-Dihydrobiopterin. Tetrahydrobiopterin + NADP+ <=> 7,8-Dihydrobiopterin + NADPH + H+ (R11765, EC 1.5.1.3). Catalysed by dihydrofolate reductase: GM695_06010.
  N-Acetylneuraminate <=> N-Acetyl-D-mannosamine. N-Acetylneuraminate <=> N-Acetyl-D-mannosamine + Pyruvate (R01811, EC 4.1.3.3). Catalysed by N-acetylneuraminate lyase: nanA (GM695_02300).
  L-2,4-Diaminobutanoate <=> 1,3-Diaminopropane. L-2,4-Diaminobutanoate <=> 1,3-Diaminopropane + CO2 (R07650, EC 4.1.1.86). Catalysed by L-2,4-diaminobutyrate decarboxylase: GM695_00895.
  Galactosylceramide <=> GM4. Galactosylceramide + N-Acetylneuraminate <=> GM4 + H2O (R04018, EC 3.2.1.18). Catalysed by sialidase-1: GM695_07170.
  Reduced FMN <=> Prenylated FMNH2. Dimethylallyl phosphate + Reduced FMN <=> Prenylated FMNH2 + Orthophosphate (R11225, EC 2.5.1.129). Catalysed by flavin prenyltransferase: GM695_07145.
  Trimethylamine <=> Trimethylamine N-oxide. Trimethylamine + 2 Ferricytochrome c + H2O <=> Trimethylamine N-oxide + 2 Ferrocytochrome c + 2 H+ (R02560, EC 1.7.2.3). Catalysed by trimethylamine-N-oxide reductase (cytochrome c): GM695_07715.
  Molybdoenzyme molybdenum cofactor <=> Guanylyl molybdenum cofactor. Molybdoenzyme molybdenum cofactor + GTP <=> Guanylyl molybdenum cofactor + Diphosphate (R11581, EC 2.7.7.77). Catalysed by molybdopterin-guanine dinucleotide biosynthesis protein: mobA (GM695_03450).
  5-Oxoproline <=> L-Glutamate. ATP + 5-Oxoproline + 2 H2O <=> ADP + Orthophosphate + L-Glutamate (R00251, EC 3.5.2.9). Catalysed by 5-oxoprolinase (ATP-hydrolysing) subunit A: pxpA (GM695_01005); 5-oxoprolinase (ATP-hydrolysing) subunit B: pxpB (GM695_00995); 5-oxoprolinase (ATP-hydrolysing) subunit C: GM695_01000.
  Propanoate <=> Propanoyl phosphate. ATP + Propanoate <=> ADP + Propanoyl phosphate (R01353, EC 2.7.2.1). Catalysed by acetate kinase: GM695_07765.
  D-Tagatose 6-phosphate <=> D-Tagatose 1,6-bisphosphate. D-Tagatose 6-phosphate + ATP <=> D-Tagatose 1,6-bisphosphate + ADP (R03236, EC 2.7.1.11). Catalysed by 6-phosphofructokinase 1: pfkA.
  D-Tagatose 6-phosphate <=> D-Tagatose 1,6-bisphosphate. CTP + D-Tagatose 6-phosphate <=> CDP + D-Tagatose 1,6-bisphosphate (R03237, EC 2.7.1.11). Catalysed by 6-phosphofructokinase 1: pfkA.
  D-Tagatose 6-phosphate <=> D-Tagatose 1,6-bisphosphate. UTP + D-Tagatose 6-phosphate <=> UDP + D-Tagatose 1,6-bisphosphate (R03238, EC 2.7.1.11). Catalysed by 6-phosphofructokinase 1: pfkA.
  D-Tagatose 6-phosphate <=> D-Tagatose 1,6-bisphosphate. ITP + D-Tagatose 6-phosphate <=> IDP + D-Tagatose 1,6-bisphosphate (R03239, EC 2.7.1.11). Catalysed by 6-phosphofructokinase 1: pfkA.
  myo-Inositol 4-phosphate <=> myo-Inositol. myo-Inositol 4-phosphate + H2O <=> myo-Inositol + Orthophosphate (R01186, EC 3.1.3.25). Catalysed by myo-inositol-1(or 4)-monophosphatase: suhB.
  5-Hydroxy-N-formylkynurenine <=> 5-Hydroxykynurenine. 5-Hydroxy-N-formylkynurenine + H2O <=> 5-Hydroxykynurenine + Formate (R04911, EC 3.5.1.9). Catalysed by arylformamidase: GM695_02650.
  3,4-Dihydroxymandelaldehyde <=> 3,4-Dihydroxyphenylethyleneglycol. 3,4-Dihydroxyphenylethyleneglycol + NAD+ <=> 3,4-Dihydroxymandelaldehyde + NADH + H+ (R04880, EC 1.1.1.1). Catalysed by acetaldehyde dehydrogenase / alcohol dehydrogenase: adhE.
  3'-Phosphoadenylyl sulfate <=> Adenylyl sulfate. 3'-Phosphoadenylyl sulfate + H2O <=> Adenylyl sulfate + Orthophosphate (R00508, EC 3.1.3.7). Catalysed by 3'(2'), 5'-bisphosphate nucleotidase: cysQ (GM695_03835).
  Raffinose <=> Melibiose. Raffinose + H2O <=> Melibiose + D-Fructose (R02410, EC 3.2.1.26). Catalysed by beta-fructofuranosidase: GM695_00570.
  Stachyose <=> D-Gal alpha 1->6D-Gal alpha 1->6D-Glucose. Stachyose + H2O <=> D-Gal alpha 1->6D-Gal alpha 1->6D-Glucose + D-Fructose (R03635, EC 3.2.1.26). Catalysed by beta-fructofuranosidase: GM695_00570.
  sn-Glycerol 3-phosphate <=> Glycerone phosphate. sn-Glycerol 3-phosphate + NAD+ <=> Glycerone phosphate + NADH + H+ (R00842, EC 1.1.1.94). Catalysed by glycerol-3-phosphate dehydrogenase (NAD(P)+): gpsA (GM695_03660).
  sn-Glycerol 3-phosphate <=> Glycerone phosphate. sn-Glycerol 3-phosphate + NADP+ <=> Glycerone phosphate + NADPH + H+ (R00844, EC 1.1.1.94). Catalysed by glycerol-3-phosphate dehydrogenase (NAD(P)+): gpsA.
  sn-Glycerol 3-phosphate <=> Glycerol. ATP + Glycerol <=> ADP + sn-Glycerol 3-phosphate (R00847, EC 2.7.1.30). Catalysed by glycerol kinase: glpK (GM695_01195).
  sn-Glycerol 3-phosphate <=> Glycerone phosphate. sn-Glycerol 3-phosphate + FAD <=> Glycerone phosphate + FADH2 (R00848, EC 1.1.5.3). Catalysed by glycerol-3-phosphate dehydrogenase: GM695_02610.
  sn-Glycerol 3-phosphate <=> 1-Acyl-sn-glycerol 3-phosphate. Acyl phosphate + sn-Glycerol 3-phosphate <=> 1-Acyl-sn-glycerol 3-phosphate + Orthophosphate (R12241, EC 2.3.1.275). Catalysed by acyl phosphate:glycerol-3-phosphate acyltransferase: plsY (GM695_05620).
  1,2-Diacyl-sn-glycerol <=> Phosphatidate. ATP + 1,2-Diacyl-sn-glycerol <=> ADP + Phosphatidate (R02240, EC 2.7.1.107). Catalysed by diacylglycerol kinase (ATP): GM695_06580.
  N-Acetyl-D-glucosamine 6-phosphate <=> D-Glucosamine 6-phosphate. N-Acetyl-D-glucosamine 6-phosphate + H2O <=> D-Glucosamine 6-phosphate + Acetate (R02059, EC 3.5.1.25). Catalysed by N-acetylglucosamine-6-phosphate deacetylase: nagA (GM695_04150).
  N-Acetyl-D-glucosamine 6-phosphate <=> N-Acetyl-D-mannosamine 6-phosphate (R02087, EC 5.1.3.9). Catalysed by N-acylglucosamine-6-phosphate 2-epimerase: GM695_02310.
  N-Acetyl-D-glucosamine 6-phosphate <=> N-Acetylmuramic acid 6-phosphate. (R)-Lactate + N-Acetyl-D-glucosamine 6-phosphate <=> N-Acetylmuramic acid 6-phosphate + H2O (R08555, EC 4.2.1.126). Catalysed by N-acetylmuramic acid 6-phosphate etherase: murQ (GM695_05895).
  Ethylene glycol <=> Glycolaldehyde. Ethylene glycol + NAD+ <=> Glycolaldehyde + NADH + H+ (R01781, EC 1.1.1.77). Catalysed by lactaldehyde reductase: fucO (GM695_02385).
  CDP-diacylglycerol <=> Phosphatidylglycerophosphate. CDP-diacylglycerol + sn-Glycerol 3-phosphate <=> CMP + Phosphatidylglycerophosphate (R01801, EC 2.7.8.5). Catalysed by CDP-diacylglycerol---glycerol-3-phosphate 3-phosphatidyltransferase: pgsA (GM695_05700).
  Phosphatidylglycerophosphate <=> Phosphatidylglycerol. Phosphatidylglycerophosphate + H2O <=> Phosphatidylglycerol + Orthophosphate (R02029, EC 3.1.3.27). Catalysed by phosphatidylglycerophosphatase A: GM695_05030; phosphatidylglycerophosphatase B: GM695_08525.
  D-Glucose 6-phosphate <=> D-Fructose 6-phosphate (R00771, EC 5.3.1.9). Catalysed by glucose-6-phosphate isomerase: GM695_10220.
  Cys-Gly <=> Glycine + L-Cysteine. Cys-Gly + H2O <=> L-Cysteine + Glycine (R00899, EC 3.4.11.1, 3.4.11.2, 3.4.11.23, 3.4.13.-). Catalysed by leucyl aminopeptidase: pepA (GM695_05430); aminopeptidase N: pepN (GM695_09935); dipeptidase D: pepD (GM695_10390); PepB aminopeptidase: pepB (GM695_09185).
  Glutathione <=> R-S-Glutathione. RX + Glutathione <=> Halide + R-S-Glutathione (R03522, EC 2.5.1.18). Catalysed by glutathione S-transferase: GM695_01770, GM695_04855.
  R-S-Cysteinylglycine <=> S-Substituted L-cysteine. R-S-Cysteinylglycine + H2O <=> S-Substituted L-cysteine + Glycine (R04951, EC 3.4.11.1, 3.4.11.2, 3.4.11.23, 3.4.13.-). Catalysed by leucyl aminopeptidase: pepA; aminopeptidase N: pepN; dipeptidase D: pepD; PepB aminopeptidase: pepB.
  Glutathione disulfide <=> Glutathione. 2 Glutathione + NADP+ <=> Glutathione disulfide + NADPH + H+ (R00115, EC 1.8.1.7). Catalysed by glutathione reductase (NADPH): gorA (GM695_05205).
  L-Fucose <=> L-Fuculose (R03163, EC 5.3.1.25, 5.3.1.3). Catalysed by L-fucose/D-arabinose isomerase: fucI (GM695_02440).
  L-Fuculose <=> L-Fuculose 1-phosphate. ATP + L-Fuculose <=> ADP + L-Fuculose 1-phosphate (R03241, EC 2.7.1.51). Catalysed by L-fuculokinase: fucK (GM695_02435).
  L-Fuculose 1-phosphate <=> Glycerone phosphate. L-Fuculose 1-phosphate <=> Glycerone phosphate + (S)-Lactaldehyde (R02262, EC 4.1.2.17). Catalysed by L-fuculose-phosphate aldolase: GM695_02425.
  4-Hydroxy-2-oxoglutarate <=> Glyoxylate. 4-Hydroxy-2-oxoglutarate <=> Pyruvate + Glyoxylate (R00470, EC 4.1.3.42). Catalysed by 2-dehydro-3-deoxyphosphogluconate aldolase / (4S)-4-hydroxy-2-oxoglutarate aldolase: eda.
  L-Asparagine <=> L-Aspartate. ATP + L-Aspartate + Ammonia <=> AMP + Diphosphate + L-Asparagine (R00483, EC 6.3.1.1). Catalysed by aspartate--ammonia ligase: GM695_02150.
  ITP <=> IMP. ITP + H2O <=> IMP + Diphosphate (R00720, EC 3.6.1.66). Catalysed by XTP/dITP diphosphohydrolase: rdgB; nucleoside triphosphate diphosphatase: mazG.
  ITP <=> IDP. ATP + IDP <=> ADP + ITP (R00722, EC 2.7.4.6). Catalysed by nucleoside-diphosphate kinase: GM695_09445.
  Ethanol <=> Acetaldehyde. Ethanol + NAD+ <=> Acetaldehyde + NADH + H+ (R00754, EC 1.1.1.1). Catalysed by acetaldehyde dehydrogenase / alcohol dehydrogenase: adhE.
  D-Ribose <=> D-Ribose 5-phosphate. ATP + D-Ribose <=> ADP + D-Ribose 5-phosphate (R01051, EC 2.7.1.15). Catalysed by ribokinase: rbsK (GM695_04120).
  ADP-ribose <=> D-Ribose 5-phosphate. ADP-ribose + H2O <=> AMP + D-Ribose 5-phosphate (R01054, EC 3.6.1.-). Catalysed by ADP compounds hydrolase: nudE (GM695_03830).
  Butanal <=> Butanoyl-CoA. Butanal + CoA + NAD+ <=> Butanoyl-CoA + NADH + H+ (R01172, EC 1.2.1.10). Catalysed by acetaldehyde dehydrogenase / alcohol dehydrogenase: adhE.
  Acyl-[acyl-carrier protein] <=> trans-2,3-Dehydroacyl-[acyl-carrier protein]. Acyl-[acyl-carrier protein] + NADP+ <=> trans-2,3-Dehydroacyl-[acyl-carrier protein] + NADPH + H+ (R01404, EC 1.3.1.10). Catalysed by enoyl-[acyl-carrier protein] reductase I: GM695_07655.
  Deoxycytidine <=> dCMP. dCMP + H2O <=> Deoxycytidine + Orthophosphate (R01664, EC 3.1.3.5, 3.1.3.-). Catalysed by 5'/3'-nucleotidase: surE; pyrimidine 5'-nucleotidase: GM695_00120; 5'-nucleotidase / UDP-sugar diphosphatase: ushA.
  Pyridoxal <=> Pyridoxamine. Pyridoxamine + H2O + Oxygen <=> Pyridoxal + Ammonia + Hydrogen peroxide (R01710, EC 1.4.3.5). Catalysed by pyridoxamine 5'-phosphate oxidase: pdxH.
  Pyridoxal <=> Pyridoxine. Pyridoxine + Oxygen <=> Pyridoxal + Hydrogen peroxide (R01711, EC 1.4.3.5). Catalysed by pyridoxamine 5'-phosphate oxidase: pdxH.
  (R)-S-Lactoylglutathione <=> (R)-Lactate. (R)-S-Lactoylglutathione + H2O <=> Glutathione + (R)-Lactate (R01736, EC 3.1.2.6). Catalysed by hydroxyacylglutathione hydrolase: GM695_00270, gloB (GM695_06195).
  O-Acetyl-L-homoserine <=> L-Homoserine. Acetyl-CoA + L-Homoserine <=> CoA + O-Acetyl-L-homoserine (R01776, EC 2.3.1.31). Catalysed by homoserine O-acetyltransferase/O-succinyltransferase: GM695_06810.
  O-Acetyl-L-homoserine <=> L-Homocysteine. O-Acetyl-L-homoserine + Thiosulfate + Thioredoxin + H+ <=> L-Homocysteine + Sulfite + Thioredoxin disulfide + Acetate (R02026). Catalysed by cystathionine gamma-synthase: GM695_07735.
  D-Mannitol 1-phosphate <=> D-Fructose 6-phosphate. D-Mannitol 1-phosphate + NAD+ <=> D-Fructose 6-phosphate + NADH + H+ (R00758, EC 1.1.1.17). Catalysed by mannitol-1-phosphate 5-dehydrogenase: GM695_02525.
  Propane-1,2-diol <=> (S)-Lactaldehyde. Propane-1,2-diol + NAD+ <=> (S)-Lactaldehyde + NADH + H+ (R02257, EC 1.1.1.77). Catalysed by lactaldehyde reductase: fucO.
  (S)-Lactaldehyde <=> (S)-Lactate. (S)-Lactaldehyde + NAD+ + H2O <=> (S)-Lactate + NADH + H+ (R01446, EC 1.2.1.22). Catalysed by lactaldehyde dehydrogenase / glycolaldehyde dehydrogenase: aldA.
  Nicotinamide-beta-riboside <=> Nicotinamide. Nicotinamide-beta-riboside + Orthophosphate <=> Nicotinamide + alpha-D-Ribose 1-phosphate (R02294, EC 2.4.2.1). Catalysed by purine-nucleoside phosphorylase: deoD.
  Nicotinamide-beta-riboside <=> Nicotinamide D-ribonucleotide. Nicotinamide D-ribonucleotide + H2O <=> Nicotinamide-beta-riboside + Orthophosphate (R02323, EC 3.1.3.5). Catalysed by 5'/3'-nucleotidase: surE; 5'-nucleotidase / UDP-sugar diphosphatase: ushA.
  Nicotinamide D-ribonucleotide <=> NAD+. NAD+ + H2O <=> AMP + Nicotinamide D-ribonucleotide (R00103, EC 3.6.1.22, 3.6.1.9). Catalysed by NAD+ diphosphatase: nudC; nucleoside triphosphate diphosphatase: mazG.
  Nicotinamide D-ribonucleotide <=> NAD+. ATP + Nicotinamide D-ribonucleotide <=> Diphosphate + NAD+ (R00137, EC 2.7.7.1). Catalysed by HTH-type transcriptional regulator, transcriptional repressor of NAD biosynthesis genes: nadR.
  Nicotinamide D-ribonucleotide <=> Nicotinamide. Nicotinamide D-ribonucleotide + Diphosphate <=> Nicotinamide + 5-Phospho-alpha-D-ribose 1-diphosphate (R01271, EC 2.4.2.12). Catalysed by nicotinamide phosphoribosyltransferase: GM695_07755.
  Nicotinamide-beta-riboside <=> Nicotinamide D-ribonucleotide. ATP + Nicotinamide-beta-riboside <=> ADP + Nicotinamide D-ribonucleotide (R02324, EC 2.7.1.22). Catalysed by HTH-type transcriptional regulator, transcriptional repressor of NAD biosynthesis genes: nadR.
  Deoxycytidine <=> Deoxyuridine. Deoxycytidine + H2O <=> Deoxyuridine + Ammonia (R02485, EC 3.5.4.5). Catalysed by cytidine deaminase: cdd.
  Deoxyuridine <=> dUMP. ATP + Deoxyuridine <=> ADP + dUMP (R02099, EC 2.7.1.21). Catalysed by thymidine kinase: GM695_07815.
  Deoxyuridine <=> dUMP. dUMP + H2O <=> Deoxyuridine + Orthophosphate (R02102, EC 3.1.3.5, 3.1.3.-). Catalysed by 5'/3'-nucleotidase: surE; pyrimidine 5'-nucleotidase: GM695_00120; 5'-nucleotidase / UDP-sugar diphosphatase: ushA.
  Deoxyuridine <=> Uracil. Deoxyuridine + Orthophosphate <=> Uracil + 2-Deoxy-D-ribose 1-phosphate (R02484, EC 2.4.2.3, 2.4.2.1). Catalysed by uridine phosphorylase: GM695_02135; purine-nucleoside phosphorylase: deoD.
  (R)-S-Lactoylglutathione <=> Methylglyoxal. (R)-S-Lactoylglutathione <=> Glutathione + Methylglyoxal (R02530, EC 4.4.1.5). Catalysed by lactoylglutathione lyase: gloA (GM695_10330).
  Mannitol <=> D-Mannitol 1-phosphate. Protein N(pi)-phospho-L-histidine + Mannitol <=> Protein histidine + D-Mannitol 1-phosphate (R02704, EC 2.7.1.197). Catalysed by mannitol PTS system EIICBA or EIICB component: GM695_02520.
  beta-D-Fructose 6-phosphate <=> alpha-D-Glucose 6-phosphate. alpha-D-Glucose 6-phosphate <=> beta-D-Fructose 6-phosphate (R02740, EC 5.3.1.9). Catalysed by glucose-6-phosphate isomerase: GM695_10220.
  2-Deoxy-D-ribose 5-phosphate <=> D-Glyceraldehyde 3-phosphate. 2-Deoxy-D-ribose 5-phosphate <=> D-Glyceraldehyde 3-phosphate + Acetaldehyde (R01066, EC 4.1.2.4). Catalysed by deoxyribose-phosphate aldolase: deoC (GM695_10140).
  2-Deoxy-D-ribose 5-phosphate <=> Deoxyribose. 2-Deoxy-D-ribose 5-phosphate + ADP <=> Deoxyribose + ATP (R02750, EC 2.7.1.15). Catalysed by ribokinase: rbsK.
  3-Oxoacyl-[acyl-carrier protein] <=> (3R)-3-Hydroxyacyl-[acyl-carrier protein]. (3R)-3-Hydroxyacyl-[acyl-carrier protein] + NADP+ <=> 3-Oxoacyl-[acyl-carrier protein] + NADPH + H+ (R02767, EC 1.1.1.100). Catalysed by 3-oxoacyl-[acyl-carrier protein] reductase: fabG.
  (3R)-3-Hydroxyacyl-[acyl-carrier protein] <=> trans-2,3-Dehydroacyl-[acyl-carrier protein]. (3R)-3-Hydroxyacyl-[acyl-carrier protein] <=> trans-2,3-Dehydroacyl-[acyl-carrier protein] + H2O (R10208, EC 4.2.1.59). Catalysed by 3-hydroxyacyl-[acyl-carrier protein] dehydratase / trans-2-decenoyl-[acyl-carrier protein] isomerase: fabA; 3-hydroxyacyl-[acyl-carrier-protein] dehydratase: fabZ.
  UDP-N-acetylmuramoyl-L-alanine <=> UDP-N-acetylmuramoyl-L-alanyl-D-glutamate. ATP + UDP-N-acetylmuramoyl-L-alanine + D-Glutamate <=> ADP + Orthophosphate + UDP-N-acetylmuramoyl-L-alanyl-D-glutamate (R02783, EC 6.3.2.9). Catalysed by UDP-N-acetylmuramoylalanine--D-glutamate ligase: murD (GM695_03990).
  UDP-N-acetylmuramoyl-L-alanyl-gamma-D-glutamyl-L-lysine <=> UDPMurNAc(oyl-L-Ala-D-gamma-Glu-L-Lys-D-Ala-D-Ala). ATP + UDP-N-acetylmuramoyl-L-alanyl-gamma-D-glutamyl-L-lysine + D-Alanyl-D-alanine <=> ADP + Orthophosphate + UDPMurNAc(oyl-L-Ala-D-gamma-Glu-L-Lys-D-Ala-D-Ala) (R04573, EC 6.3.2.10). Catalysed by UDP-N-acetylmuramoyl-tripeptide--D-alanyl-D-alanine ligase: murF.
  UDPMurNAc(oyl-L-Ala-D-gamma-Glu-L-Lys-D-Ala-D-Ala) <=> MurAc(oyl-L-Ala-D-gamma-Glu-L-Lys-D-Ala-D-Ala)-diphospho-undecaprenol. UDPMurNAc(oyl-L-Ala-D-gamma-Glu-L-Lys-D-Ala-D-Ala) + di-trans,poly-cis-Undecaprenyl phosphate <=> UMP + MurAc(oyl-L-Ala-D-gamma-Glu-L-Lys-D-Ala-D-Ala)-diphospho-undecaprenol (R05629, EC 2.7.8.13). Catalysed by phospho-N-acetylmuramoyl-pentapeptide-transferase: mraY.
  MurAc(oyl-L-Ala-D-gamma-Glu-L-Lys-D-Ala-D-Ala)-diphospho-undecaprenol <=> Undecaprenyl-diphospho-N-acetylmuramoyl-(N-acetylglucosamine)-L-alanyl-gamma-D-glutamyl-L-lysyl-D-alanyl-D-alanine. MurAc(oyl-L-Ala-D-gamma-Glu-L-Lys-D-Ala-D-Ala)-diphospho-undecaprenol + UDP-N-acetyl-alpha-D-glucosamine <=> Undecaprenyl-diphospho-N-acetylmuramoyl-(N-acetylglucosamine)-L-alanyl-gamma-D-glutamyl-L-lysyl-D-alanyl-D-alanine + UDP (R05662, EC 2.4.1.227). Catalysed by UDP-N-acetylglucosamine--N-acetylmuramyl-(pentapeptide) pyrophosphoryl-undecaprenol N-acetylglucosamine transferase: murG.
  XTP <=> Xanthosine 5'-phosphate. XTP + H2O <=> Xanthosine 5'-phosphate + Diphosphate (R02720, EC 3.6.1.66). Catalysed by XTP/dITP diphosphohydrolase: rdgB.
  Pantetheine <=> Pantetheine 4'-phosphate. ATP + Pantetheine <=> ADP + Pantetheine 4'-phosphate (R02971, EC 2.7.1.33). Catalysed by type I pantothenate kinase: GM695_01375.
  UDP-N-acetylmuramoyl-L-alanine <=> UDP-N-acetylmuramate. ATP + UDP-N-acetylmuramate + L-Alanine <=> ADP + Orthophosphate + UDP-N-acetylmuramoyl-L-alanine (R03193, EC 6.3.2.8). Catalysed by UDP-N-acetylmuramate--alanine ligase: murC (GM695_04005).
  O-Acetyl-L-homoserine <=> L-Cystathionine. O-Acetyl-L-homoserine + L-Cysteine <=> L-Cystathionine + Acetate (R03217, EC 2.5.1.48). Catalysed by cystathionine gamma-synthase: GM695_07735.
  3-Hydroxyphenylacetate <=> 3,4-Dihydroxyphenylacetate. 3-Hydroxyphenylacetate + Oxygen + NADH + H+ <=> 3,4-Dihydroxyphenylacetate + NAD+ + H2O (R03299, EC 1.14.14.9). Catalysed by flavin reductase (NADH): hpaC.
  2',3'-Cyclic AMP <=> 3'-AMP. 2',3'-Cyclic AMP + H2O <=> 3'-AMP (R03537, EC 3.1.4.16). Catalysed by 2',3'-cyclic-nucleotide 2'-phosphodiesterase / 3'-nucleotidase: cpdB (GM695_07760).
  3'-AMP <=> Adenosine. 3'-AMP + H2O <=> Adenosine + Orthophosphate (R01562, EC 3.1.3.6). Catalysed by 2',3'-cyclic-nucleotide 2'-phosphodiesterase / 3'-nucleotidase: cpdB; 5'/3'-nucleotidase: surE.
  2',3'-Cyclic UMP <=> 3'-UMP. 2',3'-Cyclic UMP + H2O <=> 3'-UMP (R03538, EC 3.1.4.16). Catalysed by 2',3'-cyclic-nucleotide 2'-phosphodiesterase / 3'-nucleotidase: cpdB.
  3'-UMP <=> Uridine. 3'-UMP + H2O <=> Uridine + Orthophosphate (R01877, EC 3.1.3.6). Catalysed by 2',3'-cyclic-nucleotide 2'-phosphodiesterase / 3'-nucleotidase: cpdB; 5'/3'-nucleotidase: surE.
  Carbamate <=> Carbamoyl phosphate. ATP + Carbamate <=> ADP + Carbamoyl phosphate (R01395, EC 2.7.2.2). Catalysed by carbamate kinase: arcC.
  Hydrogen selenide <=> Selenophosphoric acid. ATP + Hydrogen selenide + H2O <=> AMP + Selenophosphoric acid + Orthophosphate (R03595, EC 2.7.9.3). Catalysed by selenide, water dikinase: selD (GM695_09155).
  Selenophosphoric acid <=> L-Selenocysteinyl-tRNA(Sec). L-Seryl-tRNA(Sec) + Selenophosphoric acid <=> L-Selenocysteinyl-tRNA(Sec) + Orthophosphate (R08219, EC 2.9.1.1). Catalysed by L-seryl-tRNA(Ser) seleniumtransferase: GM695_02325.
  Glutaminyl-tRNA <=> L-Glutamine. ATP + L-Glutamine + tRNA(Gln) <=> AMP + Diphosphate + Glutaminyl-tRNA (R03652, EC 6.1.1.18). Catalysed by glutaminyl-tRNA synthetase: glnS (GM695_07910).
  Phylloquinone <=> Phylloquinol. Phylloquinone + NADH + H+ <=> Phylloquinol + NAD+ (R03816, EC 1.6.5.2). Catalysed by NAD(P)H dehydrogenase (quinone): GM695_00890.
  2',3'-Cyclic CMP <=> 3'-CMP. 2',3'-Cyclic CMP + H2O <=> 3'-CMP (R03929, EC 3.1.4.16). Catalysed by 2',3'-cyclic-nucleotide 2'-phosphodiesterase / 3'-nucleotidase: cpdB.
  3'-CMP <=> Cytidine. 3'-CMP + H2O <=> Cytidine + Orthophosphate (R02370, EC 3.1.3.6). Catalysed by 2',3'-cyclic-nucleotide 2'-phosphodiesterase / 3'-nucleotidase: cpdB; 5'/3'-nucleotidase: surE.
  GM3 <=> Lactosylceramide. Lactosylceramide + N-Acetylneuraminate <=> GM3 + H2O (R03491, EC 3.2.1.18). Catalysed by sialidase-1: GM695_07170.
  L-Selenocysteine <=> L-Selenocystathionine. O-Phosphorylhomoserine + L-Selenocysteine <=> L-Selenocystathionine + Orthophosphate (R04944, EC 2.5.1.48). Catalysed by cystathionine gamma-synthase: GM695_07735.
  L-Selenocystathionine <=> Selenohomocysteine. L-Selenocystathionine + H2O <=> Selenohomocysteine + Ammonia + Pyruvate (R04941, EC 4.4.1.13). Catalysed by cysteine-S-conjugate beta-lyase: metC.
  Selenohomocysteine <=> L-Selenomethionine. Selenohomocysteine + 5-Methyltetrahydropteroyltri-L-glutamate <=> L-Selenomethionine + Tetrahydropteroyltri-L-glutamate (R09365, EC 2.1.1.14). Catalysed by 5-methyltetrahydropteroyltriglutamate--homocysteine methyltransferase: GM695_04700, metE.
  L-Selenomethionine <=> Selenomethionyl-tRNA(Met). ATP + L-Selenomethionine + tRNA(Met) <=> AMP + Diphosphate + Selenomethionyl-tRNA(Met) (R04773, EC 6.1.1.10). Catalysed by methionyl-tRNA synthetase: metG (GM695_09440).
  L-Selenocysteine <=> L-Selenocystathionine. O-Succinyl-L-homoserine + L-Selenocysteine <=> L-Selenocystathionine + Succinate (R04946, EC 2.5.1.48). Catalysed by cystathionine gamma-synthase: GM695_07735.
  2',3'-Cyclic GMP <=> Guanosine 3'-phosphate. 2',3'-Cyclic GMP + H2O <=> Guanosine 3'-phosphate (R05135, EC 3.1.4.16). Catalysed by 2',3'-cyclic-nucleotide 2'-phosphodiesterase / 3'-nucleotidase: cpdB.
  Guanosine 3'-phosphate <=> Guanosine. Guanosine 3'-phosphate + H2O <=> Guanosine + Orthophosphate (R02148, EC 3.1.3.6). Catalysed by 2',3'-cyclic-nucleotide 2'-phosphodiesterase / 3'-nucleotidase: cpdB; 5'/3'-nucleotidase: surE.
  trans-3-Chloroallyl aldehyde <=> trans-3-Chloro-2-propene-1-ol. trans-3-Chloro-2-propene-1-ol + NAD+ <=> trans-3-Chloroallyl aldehyde + NADH + H+ (R05233, EC 1.1.1.1). Catalysed by acetaldehyde dehydrogenase / alcohol dehydrogenase: adhE.
  cis-3-Chloroallyl aldehyde <=> cis-3-Chloro-2-propene-1-ol. cis-3-Chloro-2-propene-1-ol + NAD+ <=> cis-3-Chloroallyl aldehyde + NADH + H+ (R05234, EC 1.1.1.1). Catalysed by acetaldehyde dehydrogenase / alcohol dehydrogenase: adhE.
  Biuret <=> Urea-1-carboxylate. Biuret + H2O <=> Urea-1-carboxylate + Ammonia (R05563, EC 3.5.1.84). Catalysed by biuret amidohydrolase: GM695_03920.
  FADH2 <=> FAD. FADH2 + NAD+ <=> FAD + NADH + H+ (R09748, EC 1.5.1.36). Catalysed by flavin reductase (NADH): hpaC.
  Reduced riboflavin <=> Riboflavin. Reduced riboflavin + NAD+ <=> Riboflavin + NADH + H+ (R09750, EC 1.5.1.36). Catalysed by flavin reductase (NADH): hpaC.
  1D-chiro-Inositol <=> 1-Keto-D-chiro-inositol. 1D-chiro-Inositol + NAD+ <=> 1-Keto-D-chiro-inositol + NADH + H+ (R09951, EC 1.1.1.369). Catalysed by myo-inositol 2-dehydrogenase / D-chiro-inositol 1-dehydrogenase: iolG.
  L-Allothreonine <=> L-2-Amino-3-oxobutanoic acid. L-Allothreonine + NADP+ <=> L-2-Amino-3-oxobutanoic acid + NADPH + H+ (R10851, EC 1.1.1.381). Catalysed by 3-hydroxy acid dehydrogenase / malonic semialdehyde reductase: GM695_06830.
  (S)-2-Aminobutanoate <=> 2-Oxobutanoate. (S)-2-Aminobutanoate + 2-Oxoglutarate <=> 2-Oxobutanoate + L-Glutamate (R10991, EC 2.6.1.42). Catalysed by branched-chain amino acid aminotransferase: GM695_10255.
  (S)-2-Aminobutanoate <=> gamma-L-Glutamyl-L-2-aminobutyrate. ATP + L-Glutamate + (S)-2-Aminobutanoate <=> ADP + Orthophosphate + gamma-L-Glutamyl-L-2-aminobutyrate (R10993, EC 6.3.2.2). Catalysed by glutamate---cysteine ligase: gshAB.
  H. pylori KDO2-lipid IVA <=> Stearoyl-KDO2-lipid IVA. Octadecanoyl-[acyl-carrier protein] + H. pylori KDO2-lipid IVA <=> Stearoyl-KDO2-lipid IVA + Acyl-carrier protein (R12193, EC 2.3.1.-). Catalysed by Kdo2-lipid IVA lauroyltransferase/acyltransferase: lpxL.
  Acyl-[acyl-carrier protein] <=> Acyl phosphate. Acyl-[acyl-carrier protein] + Orthophosphate <=> Acyl phosphate + Acyl-carrier protein (R12240, EC 2.3.1.274). Catalysed by phosphate acyltransferase: plsX (GM695_03395).
  Acyl-[acyl-carrier protein] + Malonyl-[acyl-carrier protein] <=> 3-Oxoacyl-[acyl-carrier protein] + CO2 + Acyl-carrier protein (R02768, EC 2.3.1.41). Catalysed by 3-oxoacyl-[acyl-carrier-protein] synthase I: fabB.

Other genes on the map:
  atpB (GM695_02195): F-type H+-transporting ATPase subunit a [K02108]
  atpF (GM695_02185): F-type H+-transporting ATPase subunit b [K02109]
  atpE (GM695_02190): F-type H+-transporting ATPase subunit c [K02110]
  atpA (GM695_02175): F0F1 ATP synthase subunit alpha [K02111; EC 7.1.2.2, 7.2.2.1]
  atpD (GM695_02165): F0F1 ATP synthase subunit beta [K02112; EC 7.1.2.2, 7.2.2.1]
  atpH (GM695_02180): F-type H+-transporting ATPase subunit delta [K02113]
  atpC (GM695_02160): F-type H+-transporting ATPase subunit epsilon [K02114]
  atpG (GM695_02170): F-type H+-transporting ATPase subunit gamma [K02115]
  fucU (GM695_02430): L-fucose mutarotase [K02431; EC 5.1.3.29]
  GM695_04145: glucosamine-6-phosphate deaminase [K02564; EC 3.5.99.6]
  rfaC (GM695_03620): lipopolysaccharide heptosyltransferase RfaC [K02841; EC 2.4.99.23]
  waaF (GM695_03615): lipopolysaccharide heptosyltransferase II [K02843; EC 2.4.99.24]
  GM695_00505: O-antigen ligase family protein [K02847; EC 2.4.99.26]
  GM695_03970: cell division protein FtsI [K03587; EC 3.4.16.4]
  mtgA (GM695_06865): monofunctional biosynthetic peptidoglycan transglycosylase [K03814; EC 2.4.99.28]
  GM695_05720: FAD-dependent oxidoreductase [K03885; EC 1.6.5.9]
  mrcB (GM695_03230): penicillin-binding protein 1B [K05365; EC 2.4.99.28, 3.4.16.4]
  GM695_05070: PBP1A family penicillin-binding protein [K05366; EC 2.4.99.28, 3.4.16.4]
  mrdA (GM695_01930): penicillin-binding protein 2 [K05515; EC 3.4.16.4]
  GM695_01915: serine-type D-Ala-D-Ala carboxypeptidase [K07258; EC 3.4.16.4]
  GM695_07040: nitrate reductase [K07821]

This pathway is Metabolic pathways - Mannheimia pernigra ZY170218.
KEGG pathway mann01100

Modules complete in this genome:
  Valine/isoleucine biosynthesis, pyruvate => valine / 2-oxobutanoate => isoleucine (M00019)
  Serine biosynthesis, glycerate-3P => serine (M00020)
  Cysteine biosynthesis, serine => cysteine (M00021)
  Shikimate pathway, phosphoenolpyruvate + erythrose-4P => chorismate (M00022)
  Tryptophan biosynthesis, chorismate => tryptophan (M00023)
  Tetrahydrofolate biosynthesis, GTP => THF (M00126)
  Fumarate reductase, prokaryotes (M00150)
  Histidine biosynthesis, PRPP => histidine (M00026)
  Ornithine biosynthesis, glutamate => ornithine (M00028)
  De novo purine biosynthesis, PRPP + glutamine => IMP (M00048)
  Adenine ribonucleotide biosynthesis, IMP => ADP,ATP (M00049)
  Guanine ribonucleotide biosynthesis, IMP => GDP,GTP (M00050)
  Pyrimidine ribonucleotide biosynthesis, UMP => UDP/UTP,CDP/CTP (M00052)
  Deoxyribonucleotide biosynthesis, ADP/GDP/CDP/UDP => dATP/dGTP/dCTP/dUTP (M00053)
  beta-Oxidation, acyl-CoA synthesis (M00086)
  KDO2-lipid A biosynthesis, Raetz pathway, LpxL-LpxM type (M00060)
  CMP-KDO biosynthesis, ribulose-5P => CMP-KDO (M00063)
  ADP-LDmanHep biosynthesis, sedoheptulose-7P => ADP-LDmanHep (M00064)
  Citrate cycle, first carbon oxidation, oxaloacetate => 2-oxoglutarate (M00010)
  Citrate cycle, second carbon oxidation, 2-oxoglutarate => oxaloacetate (M00011)
  Glycolysis, core module involving three-carbon compounds (M00002)
  Gluconeogenesis, oxaloacetate => fructose-6P (M00003)
  Pentose phosphate pathway (Pentose phosphate cycle) (M00004)
  PRPP biosynthesis, ribose-5P => PRPP (M00005)
  Pentose phosphate pathway, oxidative phase, glucose-6P => ribulose-5P (M00006)
  Menaquinone biosynthesis, chorismate (+ polyprenyl-PP) => menaquinol (M00116)
  Ubiquinone biosynthesis, prokaryotes, chorismate (+ polyprenyl-PP) => ubiquinol (M00117)
  Pentose phosphate pathway, non-oxidative phase, fructose-6P => ribose-5P (M00007)
  Citrate cycle (TCA cycle, Krebs cycle) (M00009)
  Proline biosynthesis, glutamate => proline (M00015)
  Lysine biosynthesis, succinyl-DAP pathway, aspartate => lysine (M00016)
  Methionine biosynthesis, aspartate => homoserine => methionine (M00017)
  Threonine biosynthesis, aspartate => homoserine => threonine (M00018)
  Coenzyme A biosynthesis, pantothenate => CoA (M00120)
  Heme biosynthesis, plants and bacteria, glutamate => heme (M00121)
  Ascorbate degradation, ascorbate => D-xylulose-5P (M00550)
  Isoleucine biosynthesis, threonine => 2-oxobutanoate => isoleucine (M00570)
  F-type ATPase, prokaryotes and chloroplasts (M00157)
  Phosphate acetyltransferase-acetate kinase pathway, acetyl-CoA => acetate (M00579)
  Leucine biosynthesis, 2-oxoisovalerate => 2-oxoisocaproate (M00432)
  Fatty acid biosynthesis, initiation (M00082)
  Fatty acid biosynthesis, elongation (M00083)
  CAM (Crassulacean acid metabolism), dark (M00168)
  Pyruvate oxidation, pyruvate => acetyl-CoA (M00307)
  Phosphatidylethanolamine (PE) biosynthesis, PA => PS => PE (M00093)
  Arginine biosynthesis, ornithine => arginine (M00844)
  Lipoic acid biosynthesis, plants and bacteria, octanoyl-ACP => dihydrolipoyl-E2/H (M00881)
  Molybdenum cofactor biosynthesis, GTP => molybdenum cofactor (M00880)
  Pyrimidine deoxyribonucleotide biosynthesis, UDP => dTTP (M00938)
  UDP-GlcNAc biosynthesis, prokaryotes, Fru-6P => UDP-GlcNAc (M00909)
  Pyridoxal phosphate biosynthesis, R5P + glyceraldehyde-3P + glutamine => pyridoxal-P (M00916)
  Thiamine salvage pathway, HMP/HET => TMP (M00899)
  UDP-MurNAc biosynthesis, Fru-6P => UDP-MurNAc (M00995)
